De Novo Triacylglycerol Biosynthesis TG(15:0/22:0/18:1(9Z)) (SMP0151468)

Organism: Bos taurus
Category: Metabolite Pathway / Metabolic
Propagated by homology from SMP0017058

Description:
A triglyceride (TG, triacylglycerol, TAG, or triacylglyceride) is an ester derived from glycerol and three fatty acids. Triglycerides are the main constituents of body fat in humans and other animals, as well as vegetable fat. They are also present in the blood to enable the bidirectional transference of adipose fat and blood glucose from the liver, and are a major component of human skin oils. (Wikipedia) De novo biosynthesis of triglycerides is also known as the phosphatidic acid pathway, and it is mainly associated with the liver and adipose tissue. All membrane-localized enzymes are coloured dark green in the image. First, dihydroxyacetone phosphate (or glycerone phosphate) from glycolysis is used by the cytosolic enzyme glycerol-3-phosphate dehydrogenase [NAD(+)] to synthesize sn-glycerol 3-phosphate. Second, the mitochondrial outer membrane enzyme glycerol-3-phosphate acyltransferase esterifies an acyl-group to the sn-1 position of sn-glycerol 3-phosphate to form 1-acyl-sn-glycerol 3-phosphate (lysophosphatidic acid or LPA). The next three steps are localized to the endoplasmic reticulum membrane. The enzyme 1-acyl-sn-glycerol-3-phosphate acyltransferase converts LPA into phosphatidic acid (1,2-diacyl-sn-glycerol 3-phosphate) by esterifying an acyl-group to the sn-2 position of the glycerol backbone. Next, magnesium-dependent phosphatidate phosphatase catalyzes the conversion of phosphatidic acid into diacylglycerol. Last, the enzyme diacylglycerol O-acyltransferase synthesizes triacylglycerol from diacylglycerol and a fatty acyl-CoA.

Reactions among these elements:
1. Dihydroxyacetone phosphate + NADH => Glycerol 3-phosphate + NAD; catalysed by Glycerol-3-phosphate dehydrogenase [NAD(+)], cytoplasmic (GPD1)
2. Pentadecanoyl-CoA + Glycerol 3-phosphate => Coenzyme A + LysoPA(15:0/0:0); catalysed by Glycerol-3-phosphate acyltransferase (GNPAT), glycerol-3-phosphate acyltransferase
3. LysoPA(15:0/0:0) + Docosanoyl-CoA => Coenzyme A + PA(15:0/22:0); catalysed by 1-Acyl-sn-glycerol-3-phosphate acyltransferase (AGPAT1)
4. PA(15:0/22:0) + Water => DG(15:0/22:0/0:0) + Phosphate; catalysed by Phosphatidate phosphatase
5. DG(15:0/22:0/0:0) + Oleoyl-CoA => TG(15:0/22:0/18:1(9Z)) + Coenzyme A; catalysed by Diacylglycerol O-acyltransferase

Proteins:
Glycerol-3-phosphate dehydrogenase [NAD(+)], cytoplasmic (GPD1, Q5EA88)

Metabolites:
Coenzyme A; DG(15:0/22:0/0:0); Dihydroxyacetone phosphate; Docosanoyl-CoA; Glycerol 3-phosphate; Hydrogen Ion; LysoPA(15:0/0:0); NAD; NADH; Oleoyl-CoA; PA(15:0/22:0); Pentadecanoyl-CoA; Phosphate; TG(15:0/22:0/18:1(9Z)); Water

References:
PMID 16305752, PMID 16276094, PMID 11860120, PMID 19393038, PMID 11827942, PMID 12077321